Transport, extracellular in Lactococcus lactis subsp cremoris MG1363
Subsystem of AGORA2 Lactococcus lactis subsp cremoris MG1363, a genome-scale metabolic model of Lactococcus lactis subsp cremoris MG1363, version 2.01. It holds 151 reactions and 131 genes.
Reactions are grouped by the subsystem they have in other AGORA2 strains.

reaction | equation | compartment | EC | gene rule | PMID
2-Oxobutanoate transport via proton symport, reversible | 2-Oxobutanoate [extracellular] + H+ [extracellular] <=> 2-Oxobutanoate [cytoplasm] + H+ [cytoplasm] | several | - | - | -
4-aminobenzoic acid transport via proton symport | 4-Aminobenzoate [extracellular] + H+ [extracellular] => 4-Aminobenzoate [cytoplasm] + H+ [cytoplasm] | several | - | - | -
5-aminosalicylic acid ABC transporter | 5-Aminosalicylic Acid (Mesalamine) [extracellular] + ATP [cytoplasm] + H2O [cytoplasm] => 5-Aminosalicylic Acid (Mesalamine) [cytoplasm] + ADP [cytoplasm] + H+ [cytoplasm] + phosphate [cytoplasm] | several | - | 416870.9.512_52.peg | -
5-aminosalicylic acid permease | 5-Aminosalicylic Acid (Mesalamine) [extracellular] <=> 5-Aminosalicylic Acid (Mesalamine) [cytoplasm] | several | - | - | -
N-Acetyl-5-Aminosalicylic Acid ABC transporter | N-Acetyl-5-Aminosalicylic Acid [cytoplasm] + ATP [cytoplasm] + H2O [cytoplasm] => N-Acetyl-5-Aminosalicylic Acid [extracellular] + ADP [cytoplasm] + H+ [cytoplasm] + phosphate [cytoplasm] | several | - | 416870.9.512_52.peg | -
N-Acetyl-5-Aminosalicylic Acid permease | N-Acetyl-5-Aminosalicylic Acid [cytoplasm] <=> N-Acetyl-5-Aminosalicylic Acid [extracellular] | several | - | - | -
Acetaldehyde Reversible Transport | Acetaldehyde [extracellular] <=> Acetaldehyde [cytoplasm] | several | - | - | -
N-Acetyl-D-glucosamine transport via PEP:Pyr PTS | N-acetyl-D-glucosamine [extracellular] + Phosphoenolpyruvate [cytoplasm] => N-acetyl-D-glucosamine 6-phosphate(2-) [cytoplasm] + Pyruvate [cytoplasm] | several | 2.7.1.69 | unknown genes and LLMG_RS00675 | -
N-Acetylisoniazid ABC transporter | N-Acetylisoniazid [cytoplasm] + ATP [cytoplasm] + H2O [cytoplasm] => N-Acetylisoniazid [extracellular] + ADP [cytoplasm] + H+ [cytoplasm] + phosphate [cytoplasm] | several | - | 416870.9.512_52.peg | -
N-Acetylisoniazid permease | N-Acetylisoniazid [cytoplasm] <=> N-Acetylisoniazid [extracellular] | several | - | - | -
acetate transporter | Acetate [extracellular] <=> Acetate [cytoplasm] | several | - | - | -
adenine transport in via proton symport | Adenine [extracellular] + H+ [extracellular] => Adenine [cytoplasm] + H+ [cytoplasm] | several | - | - | -
Adenosine Transport Cnt3 | Adenosine [extracellular] + H+ [extracellular] <=> Adenosine [cytoplasm] + H+ [cytoplasm] | several | - | - | -
L-alanyl-L-aspartate transport via ABC system | L-alanyl-L-aspartate [extracellular] + ATP [cytoplasm] + H2O [cytoplasm] => ADP [cytoplasm] + L-alanyl-L-aspartate [cytoplasm] + H+ [cytoplasm] + phosphate [cytoplasm] | several | - | LLMG_RS03600 or LLMG_RS07370 or LLMG_RS01890 or LLMG_RS10130 or LLMG_RS01880 or LLMG_RS03610 or LLMG_RS01885 or LLMG_RS02580 or LLMG_RS10125 or LLMG_RS01865 or LLMG_RS03615 | -
L-alanyl-L-glutamine transport via ABC system | L-alanyl-L-glutamine [extracellular] + ATP [cytoplasm] + H2O [cytoplasm] => ADP [cytoplasm] + L-alanyl-L-glutamine [cytoplasm] + H+ [cytoplasm] + phosphate [cytoplasm] | several | - | LLMG_RS03600 or LLMG_RS01890 or LLMG_RS07370 or LLMG_RS03610 or LLMG_RS10130 or LLMG_RS01880 or LLMG_RS01885 or LLMG_RS10125 or LLMG_RS01865 or LLMG_RS03615 or LLMG_RS02580 | -
L-alanyl-L-glutamate transport via ABC system | L-alanyl-L-glutamate [extracellular] + ATP [cytoplasm] + H2O [cytoplasm] => ADP [cytoplasm] + L-alanyl-L-glutamate [cytoplasm] + H+ [cytoplasm] + phosphate [cytoplasm] | several | - | LLMG_RS01890 or LLMG_RS07370 or LLMG_RS03600 or LLMG_RS03610 or LLMG_RS01880 or LLMG_RS10130 or LLMG_RS01885 or LLMG_RS03615 or LLMG_RS01865 or LLMG_RS10125 or LLMG_RS02580 | -
L-alanylglycine transport via ABC system | L-alanylglycine [extracellular] + ATP [cytoplasm] + H2O [cytoplasm] => ADP [cytoplasm] + L-alanylglycine [cytoplasm] + H+ [cytoplasm] + phosphate [cytoplasm] | several | - | LLMG_RS03600 or LLMG_RS01890 or LLMG_RS07370 or LLMG_RS03610 or LLMG_RS10130 or LLMG_RS01880 or LLMG_RS01885 or LLMG_RS02580 or LLMG_RS10125 or LLMG_RS03615 or LLMG_RS01865 | -
L-alanyl-L-histidine transport via ABC system | L-alanyl-L-histidine [extracellular] + ATP [cytoplasm] + H2O [cytoplasm] => ADP [cytoplasm] + L-alanyl-L-histidine [cytoplasm] + H+ [cytoplasm] + phosphate [cytoplasm] | several | - | LLMG_RS01890 or LLMG_RS07370 or LLMG_RS03600 or LLMG_RS03610 or LLMG_RS10130 or LLMG_RS01880 or LLMG_RS01885 or LLMG_RS02580 or LLMG_RS10125 or LLMG_RS03615 or LLMG_RS01865 | -
L-alanyl-L-leucine transport via ABC system | L-alanyl-L-leucine [extracellular] + ATP [cytoplasm] + H2O [cytoplasm] => ADP [cytoplasm] + L-alanyl-L-leucine [cytoplasm] + H+ [cytoplasm] + phosphate [cytoplasm] | several | - | LLMG_RS03600 or LLMG_RS07370 or LLMG_RS01890 or LLMG_RS03610 or LLMG_RS10130 or LLMG_RS01880 or LLMG_RS01885 or LLMG_RS01865 or LLMG_RS03615 or LLMG_RS10125 or LLMG_RS02580 | -
Transport of Alanine via Pat4 | L-alanine [extracellular] <=> L-alanine [cytoplasm] | several | - | 416870.9.1794.peg or 416870.9.2060.peg | -
L-alanyl-L-threonine transport via ABC system | L-alanyl-L-threonine [extracellular] + ATP [cytoplasm] + H2O [cytoplasm] => ADP [cytoplasm] + L-alanyl-L-threonine [cytoplasm] + H+ [cytoplasm] + phosphate [cytoplasm] | several | - | LLMG_RS07370 or LLMG_RS01890 or LLMG_RS03600 or LLMG_RS10130 or LLMG_RS01880 or LLMG_RS03610 or LLMG_RS01885 or LLMG_RS02580 or LLMG_RS01865 or LLMG_RS03615 or LLMG_RS10125 | -
arbutin transport via PEP:Pyr PTS | Arbutin [extracellular] + Phosphoenolpyruvate [cytoplasm] => Arbutin 6-phosphate [cytoplasm] + Pyruvate [cytoplasm] | several | - | unknown gene and LLMG_RS05310 and LLMG_RS05310 and LLMG_RS05310 and LLMG_RS00675 | -
L-arabinose transport via ABC system | L-arabinose [extracellular] + ATP [cytoplasm] + H2O [cytoplasm] => ADP [cytoplasm] + L-arabinose [cytoplasm] + H+ [cytoplasm] + phosphate [cytoplasm] | several | 3.6.3.17 | LLMG_RS02270 | -
L-arginine transport via ABC system | L-arginine [extracellular] + ATP [cytoplasm] + H2O [cytoplasm] => ADP [cytoplasm] + L-arginine [cytoplasm] + H+ [cytoplasm] + phosphate [cytoplasm] | several | 3.6.3.21 | 416870.9.2031_30.peg | -
Y+Lat2 Utilized Transport | L-arginine [extracellular] + Ornithine [cytoplasm] <=> L-arginine [cytoplasm] + Ornithine [extracellular] | several | - | 416870.9.2350.peg or 416870.9.2354.peg | -
L arginine transport in via proton symport | L-arginine [extracellular] + H+ [extracellular] => L-arginine [cytoplasm] + H+ [cytoplasm] | several | - | - | -
arsenobetaine transport in via ABC system | Arsenobetaine [extracellular] + ATP [cytoplasm] + H2O [cytoplasm] => ADP [cytoplasm] + Arsenobetaine [cytoplasm] + H+ [cytoplasm] + phosphate [cytoplasm] | several | - | LLMG_RS05330 and LLMG_RS05330 and LLMG_RS05325 | -
L-aspartate reversible transport via proton symport | L-aspartate [extracellular] + H+ [extracellular] <=> L-aspartate [cytoplasm] + H+ [cytoplasm] | several | - | - | -
Biotin transport via ABC system | ATP [cytoplasm] + Biotin [extracellular] + H2O [cytoplasm] => ADP [cytoplasm] + Biotin [cytoplasm] + H+ [cytoplasm] + phosphate [cytoplasm] | several | - | 416870.9.2013_16.peg or 416870.9.341_16.peg | -
Calcium transport via proton antiport, irreversible | calcium(2+) [extracellular] + H+ [cytoplasm] => calcium(2+) [cytoplasm] + H+ [extracellular] | several | - | - | -
cadmium transport out via ABC system | ATP [cytoplasm] + Cadmium [cytoplasm] + H2O [cytoplasm] => ADP [cytoplasm] + Cadmium [extracellular] + H+ [cytoplasm] + phosphate [cytoplasm] | several | 3.6.3.3, 3.6.3.46 | LLMG_RS07850 or LLMG_RS00540 or LLMG_RS08525 or LLMG_RS03575 | -
cadmium transport out via antiport, reversible | Cadmium [cytoplasm] + H+ [extracellular] + potassium [extracellular] <=> Cadmium [extracellular] + H+ [cytoplasm] + potassium [cytoplasm] | several | - | LLMG_RS04535 | -
potassium transport via uniport reversible (facilitated diffusion) | potassium [extracellular] <=> potassium [cytoplasm] | several | - | - | -
Zinc transport out via antiport | H+ [extracellular] + potassium [extracellular] + Zinc [cytoplasm] <=> H+ [cytoplasm] + potassium [cytoplasm] + Zinc [extracellular] | several | - | LLMG_RS04535 | -
zinc transport via ABC system | ATP [cytoplasm] + H2O [cytoplasm] + Zinc [extracellular] => ADP [cytoplasm] + H+ [cytoplasm] + phosphate [cytoplasm] + Zinc [cytoplasm] | several | 3.6.3.5 | LLMG_RS12025 and LLMG_RS12035 and LLMG_RS12030 | -
cellobiose transport via PEPPyr PTS | cellobiose [extracellular] + Phosphoenolpyruvate [cytoplasm] => 6-Phospho-beta-D-glucosyl-(1,4)-D-glucose [cytoplasm] + Pyruvate [cytoplasm] | several | - | (LLMG_RS02230 and (LLMG_RS04900 or LLMG_RS06285 or LLMG_RS02240 or LLMG_RS00990 or LLMG_RS04895)) or LLMG_RS02225 | -
L-cysteinylglycine transport via ABC system | ATP [cytoplasm] + L-cysteinylglycine [extracellular] + H2O [cytoplasm] => ADP [cytoplasm] + L-cysteinylglycine [cytoplasm] + H+ [cytoplasm] + phosphate [cytoplasm] | several | - | LLMG_RS01890 or LLMG_RS07370 or LLMG_RS03600 or LLMG_RS03610 or LLMG_RS01880 or LLMG_RS10130 or LLMG_RS01885 or LLMG_RS02580 or LLMG_RS10125 or LLMG_RS01865 or LLMG_RS03615 | -
CO2 Transporter via Diffusion | CO2 [extracellular] <=> CO2 [cytoplasm] | several | - | - | -
cobalt transport in/out via permease (no H+) | Co2+ [cytoplasm] <=> Co2+ [extracellular] | several | - | LLMG_RS07715 or LLMG_RS03445 or LLMG_RS05165 or LLMG_RS03280 | -
Crotono-betaine ABC transport | ATP [cytoplasm] + crotonobetaine [extracellular] + H2O [cytoplasm] => ADP [cytoplasm] + crotonobetaine [cytoplasm] + H+ [cytoplasm] + phosphate [cytoplasm] | several | - | LLMG_RS05330 and LLMG_RS05330 and LLMG_RS05325 | -
L-cysteine transport via ABC system | ATP [cytoplasm] + L-cysteine [extracellular] + H2O [cytoplasm] => ADP [cytoplasm] + L-cysteine [cytoplasm] + H+ [cytoplasm] + phosphate [cytoplasm] | several | 3.6.3.21 | 416870.9.1631_20.peg or 416870.9.1633_19.peg or 416870.9.2372_19.peg | -
diacetyl transport out via proton antiport | Diacetyl [cytoplasm] + H+ [extracellular] => Diacetyl [extracellular] + H+ [cytoplasm] | several | - | - | -
Gemcitabine (2,2-difluorodeoxycytidine) Purine nucleoside ABC transporter | ATP [cytoplasm] + Gemcitabine [extracellular] + H2O [cytoplasm] => ADP [cytoplasm] + Gemcitabine [cytoplasm] + H+ [cytoplasm] + phosphate [cytoplasm] | several | - | 416870.9.1094_22.peg | -
2,2-Difluorodeoxyuridine export | 2,2-Difluorodeoxyuridine [cytoplasm] => 2,2-Difluorodeoxyuridine [extracellular] | several | - | 416870.9.1094_22.peg | -
Deoxyribose transport via ABC system | ATP [cytoplasm] + 2-deoxy-D-ribose [extracellular] + H2O [cytoplasm] => ADP [cytoplasm] + 2-deoxy-D-ribose [cytoplasm] + H+ [cytoplasm] + phosphate [cytoplasm] | several | - | LLMG_RS04060 and LLMG_RS04055 and LLMG_RS04065 and LLMG_RS04070 | -
ethanol reversible transport via proton symport | Ethanol [extracellular] + H+ [extracellular] <=> Ethanol [cytoplasm] + H+ [cytoplasm] | several | - | - | -
iron (II) transport via ABC system | ATP [cytoplasm] + Fe2+ [extracellular] + H2O [cytoplasm] => ADP [cytoplasm] + Fe2+ [cytoplasm] + H+ [cytoplasm] + phosphate [cytoplasm] | several | - | LLMG_RS01055 | -
iron (III) transport via ABC system | ATP [cytoplasm] + Fe3+ [extracellular] + H2O [cytoplasm] => ADP [cytoplasm] + Fe3+ [cytoplasm] + H+ [cytoplasm] + phosphate [cytoplasm] | several | 3.6.3.30 | - | -
Ferrichrome transport via ABC module | ATP [cytoplasm] + Ferrichrome [extracellular] + H2O [cytoplasm] => ADP [cytoplasm] + Ferrichrome [cytoplasm] + H+ [cytoplasm] + phosphate [cytoplasm] | several | - | unknown gene and LLMG_RS01795 and unknown genes | -
Folate Transport by ABCa11 | ATP [cytoplasm] + Folate [cytoplasm] + H2O [cytoplasm] => ADP [cytoplasm] + Folate [extracellular] + H+ [cytoplasm] + phosphate [cytoplasm] | several | - | 416870.9.296_27.peg or 416870.9.297_27.peg or 416870.9.298_26.peg | -
Folate secretion | Folate [cytoplasm] => Folate [extracellular] | several | - | - | -
formate transport via diffusion | Formate [extracellular] <=> Formate [cytoplasm] | several | - | - | -
D-fructose transport via PEP:Pyr PTS | D-Fructose [extracellular] + Phosphoenolpyruvate [cytoplasm] => D-Fructose 1-phosphate [cytoplasm] + Pyruvate [cytoplasm] | several | - | unknown gene and LLMG_RS07900 and LLMG_RS07900 and LLMG_RS00675 and LLMG_RS07900 | -
Galactitol transport via PEP:Pyr PTS | galactitol [extracellular] + Phosphoenolpyruvate [cytoplasm] => Galactitol 1-phosphate [cytoplasm] + Pyruvate [cytoplasm] | several | - | unknown genes and LLMG_RS00675 and unknown genes | -
D-galactose transport via ABC system | ATP [cytoplasm] + D-Galactose [extracellular] + H2O [cytoplasm] => ADP [cytoplasm] + D-Galactose [cytoplasm] + H+ [cytoplasm] + phosphate [cytoplasm] | several | 3.6.3.17 | - | -
D-glucosamine transport via PEP:Pyr PTS | D-Glucosamine [extracellular] + Phosphoenolpyruvate [cytoplasm] => D-Glucosamine 6-phosphate [cytoplasm] + Pyruvate [cytoplasm] | several | - | unknown gene and LLMG_RS00675 | -
gbbtn[c] ABC transport | ATP [cytoplasm] + gamma-butyrobetaine [extracellular] + H2O [cytoplasm] => ADP [cytoplasm] + gamma-butyrobetaine [cytoplasm] + H+ [cytoplasm] + phosphate [cytoplasm] | several | - | LLMG_RS05325 and LLMG_RS05330 and LLMG_RS05330 | -
D-gluconate transport via proton symport, reversible | D-gluconate [extracellular] + H+ [extracellular] <=> D-gluconate [cytoplasm] + H+ [cytoplasm] | several | - | LLMG_RS12395 | -
D-glucose transport via ABC system | ATP [cytoplasm] + D-glucose [extracellular] + H2O [cytoplasm] => ADP [cytoplasm] + D-glucose [cytoplasm] + H+ [cytoplasm] + phosphate [cytoplasm] | several | 3.6.3.17 | LLMG_RS02270 | -
D-glucose transport via PEP:Pyr PTS | D-glucose [extracellular] + Phosphoenolpyruvate [cytoplasm] => D-Glucose 6-phosphate [cytoplasm] + Pyruvate [cytoplasm] | several | - | LLMG_RS00675 and unknown genes | -
4-aminobutyrate/glutamate antiport | 4-Aminobutanoate [cytoplasm] + L-glutamate [extracellular] <=> 4-Aminobutanoate [extracellular] + L-glutamate [cytoplasm] | several | - | LLMG_RS05965 | -
Glycyl-L-asparagine transport via ABC system | ATP [cytoplasm] + Glycyl-L-asparagine [extracellular] + H2O [cytoplasm] => ADP [cytoplasm] + Glycyl-L-asparagine [cytoplasm] + H+ [cytoplasm] + phosphate [cytoplasm] | several | - | LLMG_RS03600 or LLMG_RS07370 or LLMG_RS01890 or LLMG_RS01880 or LLMG_RS10130 or LLMG_RS03610 or LLMG_RS01885 or LLMG_RS01865 or LLMG_RS03615 or LLMG_RS10125 or LLMG_RS02580 | -
Glycyl-L-aspartate transport via ABC system | ATP [cytoplasm] + Glycyl-L-aspartate [extracellular] + H2O [cytoplasm] => ADP [cytoplasm] + Glycyl-L-aspartate [cytoplasm] + H+ [cytoplasm] + phosphate [cytoplasm] | several | - | LLMG_RS03600 or LLMG_RS01890 or LLMG_RS07370 or LLMG_RS10130 or LLMG_RS01880 or LLMG_RS03610 or LLMG_RS01885 or LLMG_RS02580 or LLMG_RS10125 or LLMG_RS03615 or LLMG_RS01865 | -
Glycine betaine transport via ABC system | ATP [cytoplasm] + glycine betaine [extracellular] + H2O [cytoplasm] => ADP [cytoplasm] + glycine betaine [cytoplasm] + H+ [cytoplasm] + phosphate [cytoplasm] | several | - | (LLMG_RS05325 and LLMG_RS05330 and LLMG_RS05330) or LLMG_RS08555 or LLMG_RS08550 or LLMG_RS05325 | -
glycerol-3-phosphate transport in via proton symport | Glycerol 3-phosphate [extracellular] + H+ [extracellular] <=> Glycerol 3-phosphate [cytoplasm] + H+ [cytoplasm] | several | - | LLMG_RS02750 | -
Gly-Cys ABC transporter | ATP [cytoplasm] + Gly-Cys [extracellular] + H2O [cytoplasm] => ADP [cytoplasm] + Gly-Cys [cytoplasm] + H+ [cytoplasm] + phosphate [cytoplasm] | several | - | LLMG_RS01890 or LLMG_RS07370 or LLMG_RS03600 or LLMG_RS03610 or LLMG_RS10130 or LLMG_RS01880 or LLMG_RS01885 or LLMG_RS10125 or LLMG_RS03615 or LLMG_RS01865 or LLMG_RS02580 | -
Glycerol Transport via Channel | Glycerol [cytoplasm] <=> Glycerol [extracellular] | several | - | LLMG_RS11665 or LLMG_RS05570 or LLMG_RS04450 | -
Glycyl-L-glutamine transport via ABC system | ATP [cytoplasm] + Glycyl-L-glutamine [extracellular] + H2O [cytoplasm] => ADP [cytoplasm] + Glycyl-L-glutamine [cytoplasm] + H+ [cytoplasm] + phosphate [cytoplasm] | several | - | LLMG_RS03600 or LLMG_RS01890 or LLMG_RS07370 or LLMG_RS01880 or LLMG_RS10130 or LLMG_RS03610 or LLMG_RS01885 or LLMG_RS02580 or LLMG_RS10125 or LLMG_RS01865 or LLMG_RS03615 | -
Glycyl-L-glutamate transport via ABC system | ATP [cytoplasm] + Glycyl-L-glutamate [extracellular] + H2O [cytoplasm] => ADP [cytoplasm] + Glycyl-L-glutamate [cytoplasm] + H+ [cytoplasm] + phosphate [cytoplasm] | several | - | LLMG_RS03600 or LLMG_RS01890 or LLMG_RS07370 or LLMG_RS03610 or LLMG_RS10130 or LLMG_RS01880 or LLMG_RS01885 or LLMG_RS03615 or LLMG_RS01865 or LLMG_RS10125 or LLMG_RS02580 | -
Transport of Glycylleucine by the Apical Pept1 Amino Acid Transporters | Glycylleucine [extracellular] + H+ [extracellular] => Glycylleucine [cytoplasm] + H+ [cytoplasm] | several | - | LLMG_RS07370 or LLMG_RS01890 or LLMG_RS03600 or LLMG_RS10130 or LLMG_RS01880 or LLMG_RS03610 or LLMG_RS01885 or LLMG_RS02580 or LLMG_RS10125 or LLMG_RS01865 or LLMG_RS03615 | -
Glycyl-L-methionine transport via ABC system | ATP [cytoplasm] + Glycyl-L-methionine [extracellular] + H2O [cytoplasm] => ADP [cytoplasm] + Glycyl-L-methionine [cytoplasm] + H+ [cytoplasm] + phosphate [cytoplasm] | several | - | LLMG_RS07370 or LLMG_RS01890 or LLMG_RS03600 or LLMG_RS01880 or LLMG_RS10130 or LLMG_RS03610 or LLMG_RS01885 or LLMG_RS02580 or LLMG_RS03615 or LLMG_RS01865 or LLMG_RS10125 | -
Glycyl-L-phenylalanine transport via ABC system | ATP [cytoplasm] + Glycylphenylalanine [extracellular] + H2O [cytoplasm] => ADP [cytoplasm] + Glycylphenylalanine [cytoplasm] + H+ [cytoplasm] + phosphate [cytoplasm] | several | - | LLMG_RS03600 or LLMG_RS07370 or LLMG_RS01890 or LLMG_RS03610 or LLMG_RS10130 or LLMG_RS01880 or LLMG_RS01885 or LLMG_RS03615 or LLMG_RS01865 or LLMG_RS10125 or LLMG_RS02580 | -
Glycyl-L-proline transport via ABC system | ATP [cytoplasm] + Glycylproline [extracellular] + H2O [cytoplasm] => ADP [cytoplasm] + Glycylproline [cytoplasm] + H+ [cytoplasm] + phosphate [cytoplasm] | several | - | LLMG_RS07370 or LLMG_RS01890 or LLMG_RS03600 or LLMG_RS03610 or LLMG_RS01880 or LLMG_RS10130 or LLMG_RS01885 or LLMG_RS02580 or LLMG_RS03615 or LLMG_RS01865 or LLMG_RS10125 | -
Glycyl-L-tyrosine transport via ABC system | ATP [cytoplasm] + Glycyl-L-tyrosine [extracellular] + H2O [cytoplasm] => ADP [cytoplasm] + Glycyl-L-tyrosine [cytoplasm] + H+ [cytoplasm] + phosphate [cytoplasm] | several | - | LLMG_RS01890 or LLMG_RS07370 or LLMG_RS03600 or LLMG_RS03610 or LLMG_RS01880 or LLMG_RS10130 or LLMG_RS01885 or LLMG_RS02580 or LLMG_RS10125 or LLMG_RS01865 or LLMG_RS03615 | -
Glycine Reversible Transport via Proton Symport | Glycine [extracellular] + H+ [extracellular] <=> Glycine [cytoplasm] + H+ [cytoplasm] | several | - | 416870.9.1794_7.peg or 416870.9.2060_7.peg | -
H2O Transport via Diffusion | H2O [extracellular] <=> H2O [cytoplasm] | several | - | - | -
h2s transport (diffusion) | Hydrogen sulfide [extracellular] <=> Hydrogen sulfide [cytoplasm] | several | - | - | -
Heme transport via ABC system | ATP [cytoplasm] + H2O [cytoplasm] + Protoheme [extracellular] => ADP [cytoplasm] + H+ [cytoplasm] + Protoheme [cytoplasm] + phosphate [cytoplasm] | several | 3.6.3.41 | - | -
Mercury (Hg+2) ABC transporter | ATP [cytoplasm] + H2O [cytoplasm] + Hg2+ [cytoplasm] => ADP [cytoplasm] + H+ [cytoplasm] + Hg2+ [extracellular] + phosphate [cytoplasm] | several | - | LLMG_RS07850 or LLMG_RS08525 or LLMG_RS00540 or LLMG_RS03575 | -
Transport of L-Histidine by Y+ Transporter | L-histidine [cytoplasm] <=> L-histidine [extracellular] | several | - | 416870.9.386_16.peg or 416870.9.387_16.peg | -
Hypoxanthine Transport | Hypoxanthine [extracellular] <=> Hypoxanthine [cytoplasm] | several | - | LLMG_RS09575 | -
L-isoleucine reversible transport via proton symport | H+ [extracellular] + L-isoleucine [extracellular] <=> H+ [cytoplasm] + L-isoleucine [cytoplasm] | several | - | LLMG_RS03390 | -
Transport of L-Isoleucine  via Sodium Symport | L-isoleucine [extracellular] + Sodium [extracellular] => L-isoleucine [cytoplasm] + Sodium [cytoplasm] | several | - | 416870.9.665_27.peg | -
Isoniazid ABC transporter | ATP [cytoplasm] + H2O [cytoplasm] + Isoniazid [extracellular] => ADP [cytoplasm] + H+ [cytoplasm] + Isoniazid [cytoplasm] + phosphate [cytoplasm] | several | - | 416870.9.512_52.peg | -
Isoniazid permease | Isoniazid [extracellular] <=> Isoniazid [cytoplasm] | several | - | - | -
lactose transport via ABC system (import) | ATP [cytoplasm] + H2O [cytoplasm] + Lactose [extracellular] => ADP [cytoplasm] + H+ [cytoplasm] + Lactose [cytoplasm] + phosphate [cytoplasm] | several | - | - | -
L-leucine reversible transport via proton symport | H+ [extracellular] + L-leucine [extracellular] <=> H+ [cytoplasm] + L-leucine [cytoplasm] | several | - | LLMG_RS03390 | -
Transport of L-Leucine via Sodium Symport | L-leucine [extracellular] + Sodium [extracellular] => L-leucine [cytoplasm] + Sodium [cytoplasm] | several | - | 416870.9.665_27.peg | -
L-Lactate Reversible Transport via Proton Symport | H+ [extracellular] + L-lactate [extracellular] <=> H+ [cytoplasm] + L-lactate [cytoplasm] | several | - | - | -
maltohexaose transport via ABC system | ATP [cytoplasm] + H2O [cytoplasm] + Maltohexaose [extracellular] => ADP [cytoplasm] + H+ [cytoplasm] + Maltohexaose [cytoplasm] + phosphate [cytoplasm] | several | - | LLMG_RS02490 or LLMG_RS03815 or LLMG_RS02495 or LLMG_RS03810 or LLMG_RS02485 or LLMG_RS03820 | -
Maltotriose transport via ABC system | ATP [cytoplasm] + H2O [cytoplasm] + maltotriose [extracellular] => ADP [cytoplasm] + H+ [cytoplasm] + maltotriose [cytoplasm] + phosphate [cytoplasm] | several | 3.6.3 | (LLMG_RS03820 or LLMG_RS02485) and unknown gene and (LLMG_RS03815 or LLMG_RS02490) and (LLMG_RS02495 or LLMG_RS03810) | -
maltose transport via ABC system | ATP [cytoplasm] + H2O [cytoplasm] + Maltose [extracellular] => ADP [cytoplasm] + H+ [cytoplasm] + Maltose [cytoplasm] + phosphate [cytoplasm] | several | 3.6.3.19 | LLMG_RS02270 or ((LLMG_RS02485 or LLMG_RS03820) and (LLMG_RS02495 or LLMG_RS03810) and (LLMG_RS03815 or LLMG_RS02490)) | -
maltose transport via PEP:Pyr PTS | Maltose [extracellular] + Phosphoenolpyruvate [cytoplasm] => Maltose 6-phosphate [cytoplasm] + Pyruvate [cytoplasm] | several | - | LLMG_RS00675 and unknown genes | -
mannose transport via ABC transporter | ATP [cytoplasm] + H2O [cytoplasm] + D-Mannose [extracellular] => ADP [cytoplasm] + H+ [cytoplasm] + D-Mannose [cytoplasm] + phosphate [cytoplasm] | several | - | - | -
D-mannose transport via PEP:Pyr PTS | D-Mannose [extracellular] + Phosphoenolpyruvate [cytoplasm] => D-Mannose 6-phosphate [cytoplasm] + Pyruvate [cytoplasm] | several | - | LLMG_RS03755 or (unknown gene and LLMG_RS03765 and LLMG_RS03760 and LLMG_RS03765 and LLMG_RS00675) | -
L-methionyl-L-alanine transport via ABC system | ATP [cytoplasm] + H2O [cytoplasm] + L-methionyl-L-alanine [extracellular] => ADP [cytoplasm] + H+ [cytoplasm] + L-methionyl-L-alanine [cytoplasm] + phosphate [cytoplasm] | several | - | LLMG_RS03600 or LLMG_RS07370 or LLMG_RS01890 or LLMG_RS01880 or LLMG_RS10130 or LLMG_RS03610 or LLMG_RS01885 or LLMG_RS01865 or LLMG_RS03615 or LLMG_RS10125 or LLMG_RS02580 | -
D-methionine transport via ABC system | ATP [cytoplasm] + H2O [cytoplasm] + D-Methionine [extracellular] => ADP [cytoplasm] + H+ [cytoplasm] + D-Methionine [cytoplasm] + phosphate [cytoplasm] | several | - | LLMG_RS01760 and (LLMG_RS01750 or LLMG_RS01730 or LLMG_RS01740 or LLMG_RS01735) and unknown gene | -
L-methionine S-oxide transport via ABC system | ATP [cytoplasm] + H2O [cytoplasm] + L-Methionine Sulfoxide [extracellular] => ADP [cytoplasm] + H+ [cytoplasm] + L-Methionine Sulfoxide [cytoplasm] + phosphate [cytoplasm] | several | - | LLMG_RS01760 and (LLMG_RS01740 or LLMG_RS01735 or LLMG_RS01730 or LLMG_RS01750) and unknown gene | -
L-methionine R-oxide transport via ABC system | ATP [cytoplasm] + H2O [cytoplasm] + L-methionine-R-sulfoxide [extracellular] => ADP [cytoplasm] + H+ [cytoplasm] + L-methionine-R-sulfoxide [cytoplasm] + phosphate [cytoplasm] | several | - | unknown gene and LLMG_RS01760 and (LLMG_RS01740 or LLMG_RS01735 or LLMG_RS01750 or LLMG_RS01730) | -
L-methionine transport via ABC system | ATP [cytoplasm] + H2O [cytoplasm] + L-methionine [extracellular] => ADP [cytoplasm] + H+ [cytoplasm] + L-methionine [cytoplasm] + phosphate [cytoplasm] | several | - | 416870.9.345_25.peg or 416870.9.346_25.peg or 416870.9.347_25.peg or 416870.9.349_25.peg or 416870.9.350_23.peg or 416870.9.351_24.peg or 416870.9.352_26.peg or 416870.9.353_27.peg or 416870.9.354_28.peg | -
Menaquinone Secretion/ Uptake (Menaquinone 8) | Menaquinone 8 [cytoplasm] <=> Menaquinone 8 [extracellular] | several | - | - | -
mannitol transport via PEP:Pyr PTS | D-Mannitol [extracellular] + Phosphoenolpyruvate [cytoplasm] => D-Mannitol 1-phosphate [cytoplasm] + Pyruvate [cytoplasm] | several | - | LLMG_RS00140 and LLMG_RS00140 and LLMG_RS00150 and LLMG_RS00675 and unknown gene | -
manganese transport via ABC system | ATP [cytoplasm] + H2O [cytoplasm] + Mn2+ [extracellular] => ADP [cytoplasm] + H+ [cytoplasm] + Mn2+ [cytoplasm] + phosphate [cytoplasm] | several | 3.6.3.35 | LLMG_RS05775 and LLMG_RS05780 and unknown gene and LLMG_RS05770 | -
manganese transport in via proton symport | H+ [extracellular] + Mn2+ [extracellular] => H+ [cytoplasm] + Mn2+ [cytoplasm] | several | - | LLMG_RS07515 or LLMG_RS10910 | -
Menaquinone 7 secretion | Menaquinone 7 [cytoplasm] => Menaquinone 7 [extracellular] | several | - | - | -
Transport of Thf, Extracellular | 5-Methyltetrahydrofolate [cytoplasm] => 5-Methyltetrahydrofolate [extracellular] | several | - | - | -
Nicotinic acid transport in via ABC transporter | ATP [cytoplasm] + H2O [cytoplasm] + Nicotinate [extracellular] => ADP [cytoplasm] + H+ [cytoplasm] + Nicotinate [cytoplasm] + phosphate [cytoplasm] | several | - | 416870.9.1373.peg | -
Sodium Proton Antiporter (H:Na Is 1:1) | H+ [extracellular] + Sodium [cytoplasm] <=> H+ [cytoplasm] + Sodium [extracellular] | several | - | LLMG_RS02045 or LLMG_RS10945 or (unknown gene and (LLMG_RS02045 or LLMG_RS10945)) | -
Transport of Ammonium ion | Ammonium [extracellular] <=> Ammonium [cytoplasm] | several | 3.2.1.18 | - | -
NMN permease | NMN [extracellular] => NMN [cytoplasm] | several | - | 416870.9.1705_8.peg or 416870.9.1762_8.peg | -
O2 transport in via diffusion | O2 [extracellular] => O2 [cytoplasm] | several | - | - | -
Lead (Pb+2) ABC transporter | ATP [cytoplasm] + H2O [cytoplasm] + Lead [cytoplasm] => ADP [cytoplasm] + H+ [cytoplasm] + Lead [extracellular] + phosphate [cytoplasm] | several | - | LLMG_RS00540 or LLMG_RS08525 or LLMG_RS03575 or LLMG_RS07850 | -
phosphate transport via ABC system | ATP [cytoplasm] + H2O [cytoplasm] + phosphate [extracellular] => ADP [cytoplasm] + H+ [cytoplasm] + 2 phosphate [cytoplasm] | several | 3.6.3.27 | (LLMG_RS09515 or LLMG_RS09510) and LLMG_RS09505 and LLMG_RS09500 and (LLMG_RS09490 or LLMG_RS09495) | -
Pantothenate transport via ECF transporter | ATP [cytoplasm] + H2O [cytoplasm] + (R)-Pantothenate [extracellular] => ADP [cytoplasm] + H+ [cytoplasm] + phosphate [cytoplasm] + (R)-Pantothenate [cytoplasm] | several | - | 416870.9.552.peg | -
L-proline transport via ABC system | ATP [cytoplasm] + H2O [cytoplasm] + L-proline [extracellular] => ADP [cytoplasm] + H+ [cytoplasm] + phosphate [cytoplasm] + L-proline [cytoplasm] | several | - | LLMG_RS08555 or LLMG_RS08550 | -
Putrescine-ABC transport | ATP [cytoplasm] + H2O [cytoplasm] + Putrescine [extracellular] => ADP [cytoplasm] + H+ [cytoplasm] + phosphate [cytoplasm] + Putrescine [cytoplasm] | several | 3.6.3.31 | unknown gene and LLMG_RS06715 and LLMG_RS06720 and LLMG_RS06725 and LLMG_RS06730 and unknown genes | -
Pyridoxamine transport via ECF transporter | ATP [cytoplasm] + H2O [cytoplasm] + Pyridoxamine [extracellular] => ADP [cytoplasm] + H+ [cytoplasm] + phosphate [cytoplasm] + Pyridoxamine [cytoplasm] | several | - | - | -
Pyridoxine transport via ECF transporter | ATP [cytoplasm] + H2O [cytoplasm] + Pyridoxine [extracellular] => ADP [cytoplasm] + H+ [cytoplasm] + phosphate [cytoplasm] + Pyridoxine [cytoplasm] | several | - | 416870.9.475_18.peg | -
Pyridoxal transport via ECF transporter | ATP [cytoplasm] + H2O [cytoplasm] + Pyridoxal [extracellular] => ADP [cytoplasm] + H+ [cytoplasm] + phosphate [cytoplasm] + Pyridoxal [cytoplasm] | several | - | - | -
Ubiquinone-8 uptake via ABC transporter | ATP [cytoplasm] + H2O [cytoplasm] + Ubiquinone-8 [extracellular] => ADP [cytoplasm] + H+ [cytoplasm] + phosphate [cytoplasm] + Ubiquinone-8 [cytoplasm] | several | - | - | -
riboflavin transport in via proton symport reversible | H+ [extracellular] + Riboflavin [extracellular] <=> H+ [cytoplasm] + Riboflavin [cytoplasm] | several | - | LLMG_RS06050 | -
Riboflavin Transport (ATP Dependent) | ATP [cytoplasm] + H2O [cytoplasm] + Riboflavin [extracellular] => ADP [cytoplasm] + H+ [cytoplasm] + phosphate [cytoplasm] + Riboflavin [cytoplasm] | several | - | 416870.9.1227.peg | -
salicin transport via PEP:Pyr PTS | Phosphoenolpyruvate [cytoplasm] + Salicin [extracellular] => Pyruvate [cytoplasm] + Salicin 6-phosphate [cytoplasm] | several | - | unknown gene and LLMG_RS05310 and LLMG_RS05310 and LLMG_RS05310 and LLMG_RS00675 | -
D sorbitol transport via PEPPyr PTS | Phosphoenolpyruvate [cytoplasm] + D-glucitol [extracellular] => Pyruvate [cytoplasm] + D-Sorbitol 6-phosphate [cytoplasm] | several | - | unknown genes and LLMG_RS00675 and unknown genes | -
sulfate transport in via proton symport | H+ [extracellular] + sulfate [extracellular] <=> H+ [cytoplasm] + sulfate [cytoplasm] | several | - | LLMG_RS00350 | -
spermidine transport via ABC system | ATP [cytoplasm] + H2O [cytoplasm] + Spermidine [extracellular] => ADP [cytoplasm] + H+ [cytoplasm] + phosphate [cytoplasm] + Spermidine [cytoplasm] | several | 3.6.3.31 | unknown genes and LLMG_RS06730 and LLMG_RS06720 and unknown gene and LLMG_RS06715 and LLMG_RS06725 | -
succinate transport via proton symport | H+ [extracellular] + Succinate [extracellular] <=> H+ [cytoplasm] + Succinate [cytoplasm] | several | - | - | -
sucrose transport via PEP:Pyr PTS | Phosphoenolpyruvate [cytoplasm] + Sucrose [extracellular] => Pyruvate [cytoplasm] + Sucrose 6-phosphate [cytoplasm] | several | 2.7.1.69 | unknown gene and LLMG_RS00675 and LLMG_RS07195 and LLMG_RS07195 | -
Tetrahydrofolate secretion | 5,6,7,8-Tetrahydrofolate [cytoplasm] => 5,6,7,8-Tetrahydrofolate [extracellular] | several | - | - | -
thiamine transport via ABC system | ATP [cytoplasm] + H2O [cytoplasm] + Thiamin [extracellular] => ADP [cytoplasm] + H+ [cytoplasm] + phosphate [cytoplasm] + Thiamin [cytoplasm] | several | - | 416870.9.344.peg | -
L-threonine reversible transport via proton symport | H+ [extracellular] + L-threonine [extracellular] <=> H+ [cytoplasm] + L-threonine [cytoplasm] | several | - | - | -
trehalose transport via PEP:Pyr PTS | Phosphoenolpyruvate [cytoplasm] + Trehalose [extracellular] => Pyruvate [cytoplasm] + alpha,alpha-Trehalose 6-phosphate [cytoplasm] | several | 2.7.1.69 | unknown gene and LLMG_RS02305 and LLMG_RS00675 and LLMG_RS02305 | -
uracil transport in via proton symport | H+ [extracellular] + uracil [extracellular] => H+ [cytoplasm] + uracil [cytoplasm] | several | - | LLMG_RS04555 | -
L-valine reversible transport via proton symport | H+ [extracellular] + L-valine [extracellular] <=> H+ [cytoplasm] + L-valine [cytoplasm] | several | - | LLMG_RS03390 | -
L-Valine Transport in via Sodium Symport | Sodium [extracellular] + L-valine [extracellular] => Sodium [cytoplasm] + L-valine [cytoplasm] | several | - | 416870.9.665_27.peg | -
xanthine transport in via proton symport | H+ [extracellular] + Xanthine [extracellular] => H+ [cytoplasm] + Xanthine [cytoplasm] | several | - | 416870.9.1389.peg | -
Xylotetraose transport via ABC system | ATP [cytoplasm] + H2O [cytoplasm] + Xylooligosaccharide, xylotetraose [extracellular] => ADP [cytoplasm] + H+ [cytoplasm] + phosphate [cytoplasm] + Xylooligosaccharide, xylotetraose [cytoplasm] | several | - | - | -
Major Facilitator(MFS) TCDB:2.A.1.14.6 | Chloride [extracellular] <=> Chloride [cytoplasm] | several | - | LLMG_RS07440 | -
Major Facilitator (Mfs) Tcdb:2.A.18.8.1 | H+ [extracellular] + L-serine [extracellular] => H+ [cytoplasm] + L-serine [cytoplasm] | several | - | 416870.9.1794_13.peg or 416870.9.2060_13.peg | -
7-Aminoclonazepam transport, reversible, hypothetical reaction | 7-Aminoclonazepam [extracellular] <=> 7-Aminoclonazepam [cytoplasm] | several | - | - | -
7-Amino Nitrozepam transport, reversible, hypothetical reaction | 7-Amino Nitrozepam [extracellular] <=> 7-Amino Nitrozepam [cytoplasm] | several | - | - | -
Chloramphenicol transport, reversible, hypothetical reaction | Chloramphenicol [extracellular] <=> Chloramphenicol [cytoplasm] | several | - | - | -
Clonazepam transport, reversible, hypothetical reaction | Clonazepam [extracellular] <=> Clonazepam [cytoplasm] | several | - | - | -
Nitrosochloramphenicol transport, reversible, hypothetical reaction | Nitrosochloramphenicol [extracellular] <=> Nitrosochloramphenicol [cytoplasm] | several | - | - | -
Nitrazepam transport, reversible, hypothetical reaction | Nitrazepam, Benzalin, Neozepam [extracellular] <=> Nitrazepam, Benzalin, Neozepam [cytoplasm] | several | - | - | -
Copper transport via ABC system | ATP [cytoplasm] + Cu2+ [extracellular] + H2O [cytoplasm] => ADP [cytoplasm] + Cu2+ [cytoplasm] + H+ [cytoplasm] + phosphate [cytoplasm] | several | 3.6.3.4 | LLMG_RS08525 or LLMG_RS00540 or LLMG_RS08690 or LLMG_RS03575 or LLMG_RS07850 | -
Copper export via ATPase | ATP [cytoplasm] + Cu2+ [cytoplasm] + H2O [cytoplasm] => ADP [cytoplasm] + Cu2+ [extracellular] + H+ [cytoplasm] + phosphate [cytoplasm] | several | 3.6.3, 3.6.3.4 | LLMG_RS08525 or LLMG_RS00540 or LLMG_RS08690 or LLMG_RS03575 or LLMG_RS07850 | -
magnesium transport via ABC system | ATP [cytoplasm] + H2O [cytoplasm] + magnesium [extracellular] => ADP [cytoplasm] + H+ [cytoplasm] + magnesium [cytoplasm] + phosphate [cytoplasm] | several | 3.6.3.2 | - | -
magnesium transport in/out via permease (no H+) | magnesium [cytoplasm] <=> magnesium [extracellular] | several | - | LLMG_RS07715 or LLMG_RS03445 or LLMG_RS05165 or LLMG_RS03280 | -
D-ribose transport out via ABC system | ATP [cytoplasm] + H2O [cytoplasm] + D-ribose [cytoplasm] => ADP [cytoplasm] + H+ [cytoplasm] + phosphate [cytoplasm] + D-ribose [extracellular] | several | - | LLMG_RS04060 and LLMG_RS04070 and LLMG_RS04065 and LLMG_RS04055 | -
D-ribose transport via ABC system | ATP [cytoplasm] + H2O [cytoplasm] + D-ribose [extracellular] => ADP [cytoplasm] + H+ [cytoplasm] + phosphate [cytoplasm] + D-ribose [cytoplasm] | several | 3.6.3.17 | LLMG_RS04070 and LLMG_RS04055 and LLMG_RS04065 and LLMG_RS04060 | -

Genes: 416870.9.512_52.peg, LLMG_RS00675, LLMG_RS03600, LLMG_RS07370, LLMG_RS01890, LLMG_RS10130, LLMG_RS01880, LLMG_RS03610, LLMG_RS01885, LLMG_RS02580, LLMG_RS10125, LLMG_RS01865, LLMG_RS03615, 416870.9.1794.peg, 416870.9.2060.peg, LLMG_RS05310, LLMG_RS02270, 416870.9.2031_30.peg, LLMG_RS05330, LLMG_RS05325, 416870.9.2013_16.peg, 416870.9.341_16.peg, LLMG_RS07850, LLMG_RS00540, LLMG_RS08525, LLMG_RS03575, LLMG_RS04535, LLMG_RS02230, LLMG_RS04900, LLMG_RS06285, LLMG_RS02240, LLMG_RS00990, LLMG_RS04895, LLMG_RS02225, LLMG_RS07715, LLMG_RS03445, LLMG_RS05165, LLMG_RS03280, 416870.9.1631_20.peg, 416870.9.1633_19.peg, 416870.9.2372_19.peg, LLMG_RS08690, 416870.9.1094_22.peg, LLMG_RS04060, LLMG_RS04055, LLMG_RS04065, LLMG_RS04070, LLMG_RS01055, LLMG_RS01795, 416870.9.296_27.peg, 416870.9.297_27.peg, 416870.9.298_26.peg, LLMG_RS07900, LLMG_RS12395, LLMG_RS05965, LLMG_RS08555, LLMG_RS08550, LLMG_RS02750, LLMG_RS11665, LLMG_RS05570, LLMG_RS04450, 416870.9.1794_7.peg, 416870.9.2060_7.peg, 416870.9.386_16.peg, 416870.9.387_16.peg, LLMG_RS09575, LLMG_RS03390, 416870.9.665_27.peg, LLMG_RS02490, LLMG_RS03815, LLMG_RS02495, LLMG_RS03810, LLMG_RS02485, LLMG_RS03820, LLMG_RS03755, LLMG_RS03765, LLMG_RS03760, LLMG_RS01760, LLMG_RS01750, LLMG_RS01730, LLMG_RS01740, LLMG_RS01735, 416870.9.345_25.peg, 416870.9.346_25.peg, 416870.9.347_25.peg, 416870.9.349_25.peg, 416870.9.350_23.peg, 416870.9.351_24.peg, 416870.9.352_26.peg, 416870.9.353_27.peg, 416870.9.354_28.peg, LLMG_RS00140, LLMG_RS00150, LLMG_RS05775, LLMG_RS05780, LLMG_RS05770, LLMG_RS07515, LLMG_RS10910, 416870.9.1373.peg, LLMG_RS02045, LLMG_RS10945, 416870.9.1705_8.peg, 416870.9.1762_8.peg, LLMG_RS09515, LLMG_RS09510, LLMG_RS09505, LLMG_RS09500, LLMG_RS09490, LLMG_RS09495, 416870.9.552.peg, LLMG_RS06715, LLMG_RS06720, LLMG_RS06725, LLMG_RS06730, 416870.9.475_18.peg, LLMG_RS06050, 416870.9.1227.peg, LLMG_RS00350, LLMG_RS07195, 416870.9.344.peg, LLMG_RS02305, LLMG_RS04555, 416870.9.1389.peg, LLMG_RS12025, LLMG_RS12035, LLMG_RS12030, 416870.9.2350.peg, 416870.9.2354.peg, LLMG_RS07440, 416870.9.1794_13.peg, 416870.9.2060_13.peg